C2R09 (sirno/niche_expansion_data): Fatty acid synthesis
Organism: an organism or community that the file does not name
15 reactions and 10 genes.
The model file names no subsystems; reactions are grouped by the subsystem or pathway that their identifiers have in BiGG, VMH, KEGG or MetaCyc, so a group may be only a fragment of its pathway.

reaction | equation | compartment | EC | gene rule | PMID
C100SN: Fatty acid biosynthesis (n-C10:0) | Acetoacetyl-ACP + 11 H+ + 3 Malonyl-[acyl-carrier protein] + 8 NADPH → 3 Acyl carrier protein + 3 CO2 + Decanoyl-ACP (n-C10:0ACP) + 4 H2O + 8 NADP+ | cytosol | - | (SEED_fig_6666666_289153_peg_1521 and SEED_fig_6666666_289153_peg_615) or (SEED_fig_6666666_289153_peg_1521 and SEED_fig_6666666_289153_peg_955) | -
FASC120ACP: Fatty acid biosynthesis (n-C12:0) | Decanoyl-ACP (n-C10:0ACP) + 3 H+ + Malonyl-[acyl-carrier protein] + 2 NADPH → Acyl carrier protein + CO2 + Dodecanoyl-ACP (n-C12:0ACP) + H2O + 2 NADP+ | cytosol | - | (SEED_fig_6666666_289153_peg_1521 and SEED_fig_6666666_289153_peg_615) or (SEED_fig_6666666_289153_peg_1521 and SEED_fig_6666666_289153_peg_955) | -
FASC140ACP: Fatty acid biosynthesis (n-C14:0) | Dodecanoyl-ACP (n-C12:0ACP) + 3 H+ + Malonyl-[acyl-carrier protein] + 2 NADPH → Acyl carrier protein + CO2 + H2O + Myristoyl-ACP (n-C14:0ACP) + 2 NADP+ | cytosol | - | (SEED_fig_6666666_289153_peg_1521 and SEED_fig_6666666_289153_peg_615) or (SEED_fig_6666666_289153_peg_1521 and SEED_fig_6666666_289153_peg_955) | -
FASC160ACP: Fatty acid biosynthesis (n-C16:0) | 3 H+ + Malonyl-[acyl-carrier protein] + Myristoyl-ACP (n-C14:0ACP) + 2 NADPH → Acyl carrier protein + CO2 + H2O + 2 NADP+ + Palmitoyl-ACP (n-C16:0ACP) | cytosol | - | (SEED_fig_6666666_289153_peg_1521 and SEED_fig_6666666_289153_peg_615) or (SEED_fig_6666666_289153_peg_1521 and SEED_fig_6666666_289153_peg_955) | -
FASC180ACP: Fatty acid biosynthesis (n-C18:0) | 3 H+ + Malonyl-[acyl-carrier protein] + 2 NADPH + Palmitoyl-ACP (n-C16:0ACP) → Acyl carrier protein + CO2 + H2O + 2 NADP+ + Octadecanoyl-ACP (n-C18:0ACP) | cytosol | - | (SEED_fig_6666666_289153_peg_1521 and SEED_fig_6666666_289153_peg_615) or (SEED_fig_6666666_289153_peg_1521 and SEED_fig_6666666_289153_peg_955) | -
FASC200ACP: Fatty acid biosynthesis (n-C20:0) | 3 H+ + Malonyl-[acyl-carrier protein] + 2 NADPH + Octadecanoyl-ACP (n-C18:0ACP) → Acyl carrier protein + CO2 + H2O + 2 NADP+ + Eicosanoyl-ACP (n-C20:0) | cytosol | - | (SEED_fig_6666666_289153_peg_1521 and SEED_fig_6666666_289153_peg_615) or (SEED_fig_6666666_289153_peg_1521 and SEED_fig_6666666_289153_peg_955) | -
FASC181ACP: Fatty acid biosynthesis (n-C18:1) | 2 H+ + Malonyl-[acyl-carrier protein] + NADPH + Palmitoyl-ACP (n-C16:0ACP) → Acyl carrier protein + CO2 + H2O + NADP+ + Cis-octadec-11-enoyl-[acyl-carrier protein] (n-C18:1) | cytosol | - | (SEED_fig_6666666_289153_peg_1521 and SEED_fig_6666666_289153_peg_615) or (SEED_fig_6666666_289153_peg_1521 and SEED_fig_6666666_289153_peg_955) | -
KAS_HP2: KAS HP2 | 2 H+ + Malonyl-[acyl-carrier protein] + NADPH + Palmitoyl-ACP (n-C16:0ACP) → (R)-3-Hydroxyoctadecanoyl-[acyl-carrier protein] + Acyl carrier protein + CO2 + NADP+ | cytosol | - | (SEED_fig_6666666_289153_peg_1521 and SEED_fig_6666666_289153_peg_615) or (SEED_fig_6666666_289153_peg_1521 and SEED_fig_6666666_289153_peg_955) or (SEED_fig_6666666_289153_peg_2399 and SEED_fig_6666666_289153_peg_2522) | -
FASC161ACP: Fatty acid biosynthesis (n-C16:1) | 2 H+ + Malonyl-[acyl-carrier protein] + Myristoyl-ACP (n-C14:0ACP) + NADPH → Acyl carrier protein + CO2 + H2O + Cis-hexadec-9-enoyl-[acyl-carrier protein] (n-C16:1) + NADP+ | cytosol | - | (SEED_fig_6666666_289153_peg_1521 and SEED_fig_6666666_289153_peg_615) or (SEED_fig_6666666_289153_peg_1521 and SEED_fig_6666666_289153_peg_955) | -
KAS_HP: KAS HP | 2 H+ + Malonyl-[acyl-carrier protein] + Myristoyl-ACP (n-C14:0ACP) + NADPH → R-3-hydroxypalmitoyl-[acyl-carrier protein] + Acyl carrier protein + CO2 + NADP+ | cytosol | - | (SEED_fig_6666666_289153_peg_1521 and SEED_fig_6666666_289153_peg_615) or (SEED_fig_6666666_289153_peg_1521 and SEED_fig_6666666_289153_peg_955) | -
FASC141ACP: Fatty acid biosynthesis (n-C14:1) | Dodecanoyl-ACP (n-C12:0ACP) + 2 H+ + Malonyl-[acyl-carrier protein] + NADPH → Acyl carrier protein + CO2 + H2O + NADP+ + Cis-tetradec-7-enoyl-[acyl-carrier protein] (n-C14:1) | cytosol | - | (SEED_fig_6666666_289153_peg_1521 and SEED_fig_6666666_289153_peg_615) or (SEED_fig_6666666_289153_peg_1521 and SEED_fig_6666666_289153_peg_955) | -
C180SN | Acetoacetyl-ACP + 23 H+ + 7 Malonyl-[acyl-carrier protein] + 16 NADPH → 7 Acyl carrier protein + 7 CO2 + 8 H2O + 16 NADP+ + Octadecanoyl-ACP (n-C18:0ACP) | cytosol | - | SEED_fig_6666666_289153_peg_2399 and SEED_fig_6666666_289153_peg_2522 | -
KAS13: B-ketoacyl synthetase (octadecanoate) | Acetyl-CoA + 23 H+ + 8 Malonyl-CoA + 16 NADPH → 8 CO2 + 9 CoA + 7 H2O + 16 NADP+ + Octadecanoate (n-C18:0) | cytosol | 2.3.1.41 | SEED_fig_6666666_289153_peg_2475 or (SEED_fig_6666666_289153_peg_2045 and SEED_fig_6666666_289153_peg_2283 and SEED_fig_6666666_289153_peg_2522 and SEED_fig_6666666_289153_peg_861) or (SEED_fig_6666666_289153_peg_2045 and SEED_fig_6666666_289153_peg_2283 and SEED_fig_6666666_289153_peg_413 and SEED_fig_6666666_289153_peg_861) | -
KAS17: B-ketoacyl synthetase (n-C18:1) | Acetyl-CoA + 22 H+ + 8 Malonyl-CoA + 15 NADPH → 8 CO2 + 9 CoA + 7 H2O + 15 NADP+ + Octadecenoate (n-C18:1) | cytosol | - | SEED_fig_6666666_289153_peg_2475 or (SEED_fig_6666666_289153_peg_2045 and SEED_fig_6666666_289153_peg_2283 and SEED_fig_6666666_289153_peg_2522 and SEED_fig_6666666_289153_peg_861) or (SEED_fig_6666666_289153_peg_2045 and SEED_fig_6666666_289153_peg_2283 and SEED_fig_6666666_289153_peg_413 and SEED_fig_6666666_289153_peg_861) | -
KAS7: B-ketoacyl synthetase (n-C16:1) | Acetyl-CoA + 19 H+ + 7 Malonyl-CoA + 13 NADPH → 7 CO2 + 8 CoA + 6 H2O + Hexadecenoate (n-C16:1) + 13 NADP+ | cytosol | - | SEED_fig_6666666_289153_peg_2475 or (SEED_fig_6666666_289153_peg_2045 and SEED_fig_6666666_289153_peg_2283 and SEED_fig_6666666_289153_peg_2522 and SEED_fig_6666666_289153_peg_861) or (SEED_fig_6666666_289153_peg_2045 and SEED_fig_6666666_289153_peg_2283 and SEED_fig_6666666_289153_peg_413 and SEED_fig_6666666_289153_peg_861) | -

Genes: SEED_fig_6666666_289153_peg_1521, SEED_fig_6666666_289153_peg_615, SEED_fig_6666666_289153_peg_955, SEED_fig_6666666_289153_peg_2399, SEED_fig_6666666_289153_peg_2522, SEED_fig_6666666_289153_peg_2475, SEED_fig_6666666_289153_peg_2045, SEED_fig_6666666_289153_peg_2283, SEED_fig_6666666_289153_peg_861, SEED_fig_6666666_289153_peg_413